# Cardiolipin Biosynthesis CL(a-13:0/i-13:0/a-15:0/i-13:0) (SMP0045621, PW046527)

Organism: Homo sapiens
Category: Disease

## Summary
Cardiolipin (CL) is an important component of the inner mitochondrial membrane where it constitutes about 20% of the total lipid composition. It is essential for the optimal function of numerous enzymes that are involved in mitochondrial energy metabolism. (Wikipedia) Cardiolipin biosynthesis occurs mainly in the mitochondria, but there also exists an alternative synthesis route for CDP-diacylglycerol that takes place in the endoplasmic reticulum. This second route may supplement this pathway. All membrane-localized enzymes are coloured dark green in the image. First, dihydroxyacetone phosphate (or glycerone phosphate) from glycolysis is used by the cytosolic enzyme glycerol-3-phosphate dehydrogenase [NAD(+)] to synthesize sn-glycerol 3-phosphate. Second, the mitochondrial outer membrane enzyme glycerol-3-phosphate acyltransferase esterifies an acyl-group to the sn-1 position of sn-glycerol 3-phosphate to form 1-acyl-sn-glycerol 3-phosphate (lysophosphatidic acid or LPA). Third, the enzyme 1-acyl-sn-glycerol-3-phosphate acyltransferase converts LPA into phosphatidic acid (PA or 1,2-diacyl-sn-glycerol 3-phosphate) by esterifying an acyl-group to the sn-2 position of the glycerol backbone. PA is then transferred to the inner mitochondrial membrane to continue cardiolipin synthesis. Fourth, magnesium-dependent phosphatidate cytidylyltransferase catalyzes the conversion of PA into CDP-diacylglycerol. Fifth, CDP-diacylglycerol--glycerol-3-phosphate 3-phosphatidyltransferase synthesizes phosphatidylglycerophosphate (PGP). Sixth, phosphatidylglycerophosphatase and protein-tyrosine phosphatase dephosphorylates PGP to form phosphatidylglycerol (PG). Last, cardiolipin synthase catalyzes the synthesis of cardiolipin by transferring a phosphatidyl group from a second CDP-diacylglycerol to PG. It requires a divalent metal cation cofactor. Newly synthesized cardiolipins undergo remodeling, a process carried out by the enzyme tafazzin. A mutated tafazzin gene disrupts this post-synthetic remodeling and causes Barth syndrome (BTHS), an X-linked human disease (PMID: 16973164). BTHS patients seem to lack acyl specificity and consequently, many potential cardiolipin species can exist (PMID: 16226238).

## Steps
1. NADH + Dihydroxyacetone phosphate + Hydrogen Ion => NAD + Glycerol 3-phosphate; catalyst: Glycerol-3-phosphate dehydrogenase [NAD(+)], cytoplasmic (GPD1)
2. Anteisotridecanoyl-CoA + Glycerol 3-phosphate => Coenzyme A + LPA(a-13:0/0:0); catalyst: Glycerol-3-phosphate acyltransferase 1, mitochondrial (GPAM)
3. LPA(a-13:0/0:0) + Isotridecanoyl-CoA => Coenzyme A + PA(a-13:0/i-13:0); catalyst: 1-acyl-sn-glycerol-3-phosphate acyltransferase epsilon (AGPAT5)
4. Cytidine triphosphate + PA(a-13:0/i-13:0) => CDP-DG(a-13:0/i-13:0) + Pyrophosphate; catalyst: Phosphatidate cytidylyltransferase 2 (CDS2); EC 2.7.7.41
5. CDP-DG(a-13:0/i-13:0) + Glycerol 3-phosphate => Cytidine monophosphate + PGP(a-13:0/i-13:0); catalyst: CDP-diacylglycerol--glycerol-3-phosphate 3-phosphatidyltransferase, mitochondrial (PGS1); EC 2.7.8.5
6. PGP(a-13:0/i-13:0) + Water => PG(a-13:0/i-13:0) + Phosphate; catalyst: Phosphatidylglycerophosphatase and protein-tyrosine phosphatase 1 (PTPMT1)
7. CDP-DG(a-15:0/i-13:0) + PG(a-13:0/i-13:0) => Cytidine monophosphate + CL(a-13:0/i-13:0/a-15:0/i-13:0); catalyst: Cardiolipin synthase (CRLS1)

## Linked pathways
Glycolysis via Dihydroxyacetone phosphate

## Proteins
Phosphatidate cytidylyltransferase 2 (CDS2, O95674); Cardiolipin synthase (CRLS1, Q9UJA2); CDP-diacylglycerol--glycerol-3-phosphate 3-phosphatidyltransferase, mitochondrial (PGS1, Q32NB8); Glycerol-3-phosphate acyltransferase 1, mitochondrial (GPAM, Q9HCL2); Glycerol-3-phosphate dehydrogenase [NAD(+)], cytoplasmic (GPD1, P21695); Phosphatidylglycerophosphatase and protein-tyrosine phosphatase 1 (PTPMT1, Q8WUK0); 1-acyl-sn-glycerol-3-phosphate acyltransferase epsilon (AGPAT5, Q9NUQ2)

## Metabolites
Anteisotridecanoyl-CoA; CDP-DG(a-13:0/i-13:0); CDP-DG(a-15:0/i-13:0); CL(a-13:0/i-13:0/a-15:0/i-13:0); Coenzyme A; Cytidine monophosphate; Cytidine triphosphate; Dihydroxyacetone phosphate; Glycerol 3-phosphate; Hydrogen Ion; Isotridecanoyl-CoA; LPA(a-13:0/0:0); NAD; NADH; PA(a-13:0/i-13:0); PG(a-13:0/i-13:0); PGP(a-13:0/i-13:0); Phosphate; Pyrophosphate; Water

## References
PMID 16678169, PMID 21173190, PMID 22409430, PMID 18238778, PMID 16460752, PMID 24549054, PMID 7772607, PMID 14702039, PMID 17974005